One subsystem of rm_E_siliculosus (natJimenez/eukaryo_methods), a genome-scale metabolic model of an organism or community that the file does not name: 3 reactions and 3 genes.
The model file names no subsystems; reactions are grouped by the subsystem or pathway that their identifiers have in BiGG, VMH, KEGG or MetaCyc, so a group may be only a fragment of its pathway.

- pimeloyl-CoA + L-alanine + H+ => 8-amino-7-oxononanoate + CO2 + CoA in the system. 8-amino-7-oxononanoate synthase (EC 2.3.1.47), encoded by CBN79892.1.
- 8-amino-7-oxononanoate + S-adenosyl-L-methionine <=> 7,8-diaminopelargonate + S-adenosyl-4-methylsulfanyl-2-oxobutanoate in the system. 7,8-diaminopelargonic acid aminotransferase;7,8-diaminopelargonic acid synthase (EC 2.6.1.62), encoded by CBN79713.1.
- dethiobiotin + 2 Reduced-2Fe-2S-Ferredoxins + 2 S-adenosyl-L-methionine + Sulfurated-Sulfur-Acceptors => biotin + 2 5'-deoxyadenosine + 2 L-methionine + 2 Oxidized-2Fe-2S-Ferredoxins + Unsulfurated-Sulfur-Acceptors in the system. biotin synthase (EC 2.8.1.6), encoded by CBN74306.1.

Subsystem: Biotin metabolism